A KEGG organism pathway
Organism: Escherichia coli O157:H7 EDL933 (EHEC) (Prokaryotes > Bacteria > Enterobacteria > Escherichia)
Genes are placed on KEGG's reference pathway by orthology. The organism may not use every step.

Reactions:
- 1-Hydroxymethylnaphthalene => 1-Naphthaldehyde. 1-Hydroxymethylnaphthalene + NAD+ <=> 1-Naphthaldehyde + NADH + H+ (R06917, EC 1.1.1.1). Catalysed by S-(hydroxymethyl)glutathione dehydrogenase / alcohol dehydrogenase: adhC (Z0456); acetaldehyde dehydrogenase / alcohol dehydrogenase: adhE (Z2016); alcohol dehydrogenase, propanol-preferring: adhP (Z2232); alcohol dehydrogenase: yiaY (Z5010).
- (2-Naphthyl)methanol => 2-Naphthaldehyde. (2-Naphthyl)methanol + NAD+ <=> 2-Naphthaldehyde + NADH + H+ (R06927, EC 1.1.1.1). Catalysed by S-(hydroxymethyl)glutathione dehydrogenase / alcohol dehydrogenase: adhC; acetaldehyde dehydrogenase / alcohol dehydrogenase: adhE; alcohol dehydrogenase, propanol-preferring: adhP; alcohol dehydrogenase: yiaY.

This pathway is Naphthalene degradation - Escherichia coli O157:H7 EDL933 (EHEC).
KEGG pathway ece00626
Class: Metabolism > Xenobiotics biodegradation and metabolism
